1386087.3 (emmamglass/PATHGENN): Streptomycin biosynthesis
Organism: Neisseria meningitidis LNP21362
6 reactions and 10 genes.
The model file names no subsystems; reactions are grouped by the subsystem or pathway that their identifiers have in BiGG, VMH, KEGG or MetaCyc, so a group may be only a fragment of its pathway.
Identifiers like nmh:NMBH4476_1865 are KEGG genes, often of other species, which seem to stand in for this genome's matching genes.

reaction | equation | compartment | EC | gene rule | PMID
Myo-Inositol-1(Or 4)-Monophosphatase | Inositol 3-phosphate + H2O -> Phosphate + L-Inositol | cytosol | 3.1.3.25 | nmh:NMBH4476_1865 or nma:NMA1559 | -
Hexokinase | D-Glucose + ATP <-> ADP + H+ + D-glucose-6-phosphate | cytosol | 2.7.1.1, 2.7.1.2 | pkt:AT984_10380 or nmh:NMBH4476_0828 | -
Dttp:Alpha-D-Glucose-1-Phosphate Thymidylyltransferase | Glucose-1-phosphate + TTP <-> PPi + dTDPglucose | cytosol | 2.7.7.24 | nmx:NMA510612_0200 | -
Dtdp-Glucose 4,6-Dehydratase | dTDPglucose -> H2O + dTDP-4-oxo-6-deoxy-D-glucose | cytosol | 4.2.1.46 | nme:NMB0063 or nmd:NMBG2136_0064 | -
dTDP-4-dehydro-6-deoxy-D-glucose 3,5-epimerase | dTDP-4-oxo-6-deoxy-D-glucose <-> dTDP-4-oxo-L-rhamnose | cytosol | 5.1.3.13 | nmh:NMBH4476_0062 or nme:NMB0081 | -
Dtdp-4-Dehydrorhamnose Reductase | NADPH + H+ + dTDP-4-oxo-L-rhamnose <-> dTDP-rhamnose + NADP | cytosol | 1.1.1.133 | nmm:NMBM01240149_1332 | -